One subsystem of SRR9206088.asm1 (Gibbons-Lab/2021_microbiome_course_data), a genome-scale metabolic model of an organism or community that the file does not name: 3 reactions and 2 genes.
The model file names no subsystems; reactions are grouped by the subsystem or pathway that their identifiers have in BiGG, VMH, KEGG or MetaCyc, so a group may be only a fragment of its pathway.

1. Acetate CoA ligase AMP-forming
   Acetate + ATP → Acetyl adenylate + Diphosphate  (cytosol)
   Genes: k141_23_161

2. Acetyl adenylate CoA ligase AMP-forming
   Acetyl adenylate + CoA ⇌ Acetyl-CoA + AMP  (cytosol)
   Genes: k141_23_161

3. Aldose 1-epimerase, EC 5.1.3.3
   Alpha D-glucose ⇌ D-Glucose  (cytosol)
   Genes: k141_41_22
   MetaNetX MNXR137960

Subsystem: Carbohydrate Metabolism